One subsystem of output_pathwaytools_IAI1 (PaulineGHG/aucomana), a genome-scale metabolic model of an organism or community that the file does not name: 3 reactions and 4 genes.

- seleno-L-homocysteine + 5-methyltetrahydropteroyl tri-L-glutamate => L-selenomethionine + tetrahydropteroyl tri-L-glutamate in the cytosol. 5-methyltetrahydropteroyltriglutamate- homocysteine S-methyltransferase, encoded by ECIAI1_4024.
- L-serine + acetyl-CoA => O-acetyl-L-serine + CoA in the cytosol. serine acetyltransferase, encoded by ECIAI1_3780.
- O-acetyl-L-serine + hydrogen selenide => L-selenocysteine + acetate + H+ in the cytosol. cysteine synthase A, O-acetylserine sulfhydrolase A subunit, encoded by (ECIAI1_2472) or (ECIAI1_2478).

Subsystem: seleno-amino acid biosynthesis (plants)